One subsystem of 1261070.4 (emmamglass/bacterialvaginosis_interactions), a genome-scale metabolic model of Gardnerella vaginalis JCP8481B: 4 reactions and 11 genes.
The model file names no subsystems; reactions are grouped by the subsystem or pathway that their identifiers have in BiGG, VMH, KEGG or MetaCyc, so a group may be only a fragment of its pathway.
Gene identifiers with a prefix, such as tmar:MARIT_0467, appear to be sequence matches in KEGG and can belong to other species.

reaction | equation | compartment | EC | gene rule | PMID
Hydrogen selenide:NADP+ oxidoreductase | Selenite + 3 NADPH + 4 H+ <=> Selenide + 3 H2O + 3 NADP | cytosol | 1.8.1.-, 1.8.1.9 | tmar:MARIT_0467 or bpf:BpOF4_05340 or myv:G155_14230 or gva:HMPREF0424_0054 | -
methaneselenol:NADP+ oxidoreductase | Methylselenic acid + 2 NADPH + 3 H+ <=> Methaneselenol + 2 H2O + 2 NADP | cytosol | 1.8.1.9 | tmar:MARIT_0467 or bpf:BpOF4_05340 or myv:G155_14230 or gva:HMPREF0424_0054 | -
ATP:selenate adenylyltransferase | Selenate + ATP <=> PPi + Adenylylselenate | cytosol | 2.7.7.4 | abq:ABAZ39_06030 or rpe:RPE_1761 or pmob:HG718_01310 or azt:TSH58p_03810 or gak:X907_0578 | -
5-methyltetrahydropteroyltri-L-glutamate:L-selenohomocysteine Se-methyltransferase | 5-Methyltetrahydropteroyltri-L-glutamate + Selenohomocysteine <=> Tetrahydropteroyltri-L-glutamate + Selenomethionine | cytosol | 2.1.1.13, 2.1.1.14 | daa:AKL17_2636 or gva:HMPREF0424_0934 | -

Subsystem: Selenocompound metabolism